ModelinRefCondition_thf_c (bgoli/cbmpy-dev): Porphyrin and chlorophyll metabolism
Organism: an organism or community that the file does not name
19 reactions.
The model file names no subsystems; reactions are grouped by the subsystem or pathway that their identifiers have in BiGG, VMH, KEGG or MetaCyc, so a group may be only a fragment of its pathway.

1. precorrin-6A reductase, EC 1.3.1.54
   H+ + NADPH + Precorrin 6A => NADP+ + Precorrin 6B  (cytosol)

2. precorrin-6Y C5,15-methyltransferase (decarboxylating), EC 2.1.1.132
   2 S-Adenosyl-L-methionine + Precorrin 6B => 2 H+ + CO2 + 2 S-Adenosyl-L-homocysteine + Precorrin 8  (cytosol)

3. Hydrogenobyrinate  <=> Hydrogenobyrinate a,c diamide
   2 ATP + H2O + 2 L-Glutamine + Reduced ferredoxin + Hydrogenobyrinate => 2 ADP + H+ + Diphosphate + 2 L-Glutamate + Oxidized ferredoxin + Hydrogenobyrinate a,c diamide  (cytosol)

4. chlorophyll a synthase, EC 2.5.1.62
   H+ + Chlorophyllide a + Phytyl diphosphate => Diphosphate + Chlorophyll a  (cytosol)

5. precorrin-2 C20-methyltransferase, EC 2.1.1.130
   S-Adenosyl-L-methionine + dihydrosirohydrochlorin => H+ + S-Adenosyl-L-homocysteine + Precorrin 3 A  (cytosol)

6. Precorrin 3A + Oxygen <=> Precorrin 3B
   H+ + 0.5 O2 + Precorrin 3 A => Precorrin 3B  (cytosol)

7. precorrin-3B C17-methyltransferase, EC 2.1.1.131
   S-Adenosyl-L-methionine + Precorrin 3B => 3 H+ + S-Adenosyl-L-homocysteine + Precorrin 4  (cytosol)

8. precorrin-4 C11-methyltransferase, EC 2.1.1.133
   S-Adenosyl-L-methionine + Precorrin 4 => H+ + S-Adenosyl-L-homocysteine + Precorrin 5  (cytosol)

9. cob(I)yrinic acid a,c-diamide adenosyltransferase, EC 2.5.1.17
   ATP + H+ + Cob(I)yrinate a,c diamide => Adenosyl cobyrinate diamide + Inorganic triphosphate  (cytosol)

10. uroporphyrinogen decarboxylase (uroporphyrinogen I), EC 4.1.1.37
   4 H+ + Uroporphyrinogen I => 4 CO2 + Coproporphyrinogen I  (cytosol)

11. Mg-protoporphyrin IX magnesium-lyase, EC 6.6.1.1
   ATP + H2O + Protoporphyrin + magnesium <=> ADP + 3 H+ + Phosphate + Magnesium protoporphyrin  (cytosol)

12. S-adenosyl-L-methionine_magnesium-protoporphyrin-IX O-methyltransferase, EC 2.1.1.11
   S-Adenosyl-L-methionine + Magnesium protoporphyrin => S-Adenosyl-L-homocysteine + Magnesium protoporphyrin monomethyl ester  (cytosol)

13. magnesium-protoporphyrin-IX 13-monomethyl ester,NADPH_h2o oxidoreductase (hydroxylating)
   H2O + NADP+ + Magnesium protoporphyrin monomethyl ester => H+ + NADPH + 13(1)-Hydroxy-magnesium-protoporphyrin IX 13-monomethyl ester  (cytosol)

14. magnesium-protoporphyrin-IX 13-monomethyl ester,NADPH_oxygen oxidoreductase (hydroxylating), EC 1.14.13.81
   H+ + O2 + NADPH + 13(1)-Hydroxy-magnesium-protoporphyrin IX 13-monomethyl ester => 2 H2O + NADP+ + 13(1)-Oxo-magnesium-protoporphyrin IX 13-monomethyl ester  (cytosol)

15. magnesium-protoporphyrin-IX 13-monomethyl ester NADPH_oxygen oxidoreductase (hydroxylating), EC 1.14.13.81
   H+ + O2 + NADPH + 13(1)-Oxo-magnesium-protoporphyrin IX 13-monomethyl ester => 2 H2O + NADP+ + Divinylprotochlorophyllide  (cytosol)

16. divinyl protochlorophyllide a 8-vinyl-reductase, EC 1.3.1.75
   H+ + NADPH + Divinylprotochlorophyllide => NADP+ + Protochlorophyllide  (cytosol)

17. magnesium-protoporphyrin-IX 13-monomethyl ester,NADPH
   NADP+ + 13(1)-Oxo-magnesium-protoporphyrin IX 13-monomethyl ester => H+ + NADPH + Divinylprotochlorophyllide  (cytosol)

18. magnesium-protoporphyrin-IX 13-monomethyl ester,NADPH
   NADP+ + 13(1)-Hydroxy-magnesium-protoporphyrin IX 13-monomethyl ester => H+ + NADPH + 13(1)-Oxo-magnesium-protoporphyrin IX 13-monomethyl ester  (cytosol)

19. magnesium-protoporphyrin-IX 13-monomethyl ester,NADPH_oxygen oxidoreductase (hydroxylating), EC 1.14.13.81
   H+ + O2 + NADPH + Magnesium protoporphyrin monomethyl ester => H2O + NADP+ + 13(1)-Hydroxy-magnesium-protoporphyrin IX 13-monomethyl ester  (cytosol)